Pathway: Sulfur relay system - Rhizobium sp. 32-5/1
KEGG pathway rhio04122
Organism: Rhizobium sp. 32-5/1 (Prokaryotes > Bacteria > Alphaproteobacteria > Rhizobium)
Projected from a reference pathway through KEGG orthologs, so not all of it need apply to this organism.
Only part of this genome's gene assignments is listed here.
Class: Genetic Information Processing > Folding, sorting and degradation

Ubiquitin and ubiquitin-like proteins (Ubls) are signalling messengers that control many cellular functions, such as cell proliferation, apoptosis, and DNA repair. It is suggested that Ub-protein modification evolved from prokaryotic sulfurtransfer systems. Molybdenum cofactor (Moco) and thiamin are sulfur-containing cofactors whose biosynthesis includes a key sulfur transfer step that uses unique sulfur carrier proteins, MoaD and ThiS. Ubiquitin, MoaD, and ThiS are all structurally related proteins whose C-termini are activated through adenylation by homologous E1-like enzymes. s2T biosynthesis may share similar chemistry with Moco and thiamin synthesis. In Saccharomyces cerevisiae, Urm1 and Uba4 function as part of a ubl protein conjugation system, though they have sequence homology to bacterial sulfur-transfer enzymes and the ability to function in sulfur transfer.

Genes
  moaB (P6U16_05985): molybdopterin adenylyltransferase [K03638; EC 2.7.7.75]
  moaA (P6U16_21000): GTP 3',8-cyclase [K03639; EC 4.1.99.22]
